Transport in an organism or community that the file does not name (part 55 of 70)
Subsystem of HepG2_ecModel_batch_MEM (SysBioChalmers/EnzymeConstrained_humanModels), a genome-scale metabolic model of an organism or community that the file does not name. It holds 16366 reactions and 2060 genes.
The model file names no subsystems; reactions are grouped by the subsystem or pathway that their identifiers have in BiGG, VMH, KEGG or MetaCyc, so a group may be only a fragment of its pathway.

- 0.000231481 prot_P33121 [extracellular] + pmet_HMR_2957 [endoplasmic reticulum] → ATP [endoplasmic reticulum] + CoA [endoplasmic reticulum] + stearate [endoplasmic reticulum]. (No5), no gene assigned.
- 0.000231481 prot_Q9UKU0 [extracellular] + pmet_HMR_2957 [endoplasmic reticulum] → ATP [endoplasmic reticulum] + CoA [endoplasmic reticulum] + stearate [endoplasmic reticulum]. (No6), no gene assigned.
- 0.000231481 prot_Q9ULC5 [extracellular] + pmet_HMR_2957 [endoplasmic reticulum] → ATP [endoplasmic reticulum] + CoA [endoplasmic reticulum] + stearate [endoplasmic reticulum]. (No7), no gene assigned.
- 0.00957854 prot_O60488 [extracellular] + pmet_HMR_2959 [endoplasmic reticulum] → AMP [endoplasmic reticulum] + oleoyl-CoA [endoplasmic reticulum] + PPi [endoplasmic reticulum]. (No1), no gene assigned.
- 0.00957854 prot_O95573 [extracellular] + pmet_HMR_2959 [endoplasmic reticulum] → AMP [endoplasmic reticulum] + oleoyl-CoA [endoplasmic reticulum] + PPi [endoplasmic reticulum]. (No2), no gene assigned.
- 0.00957854 prot_O14975 [extracellular] + pmet_HMR_2959 [endoplasmic reticulum] → AMP [endoplasmic reticulum] + oleoyl-CoA [endoplasmic reticulum] + PPi [endoplasmic reticulum]. (No3), no gene assigned.
- 0.00957854 prot_P33121 [extracellular] + pmet_HMR_2959 [endoplasmic reticulum] → AMP [endoplasmic reticulum] + oleoyl-CoA [endoplasmic reticulum] + PPi [endoplasmic reticulum]. (No4), no gene assigned.
- 0.00957854 prot_Q9UKU0 [extracellular] + pmet_HMR_2959 [endoplasmic reticulum] → AMP [endoplasmic reticulum] + oleoyl-CoA [endoplasmic reticulum] + PPi [endoplasmic reticulum]. (No5), no gene assigned.
- 0.00957854 prot_Q9ULC5 [extracellular] + pmet_HMR_2959 [endoplasmic reticulum] → AMP [endoplasmic reticulum] + oleoyl-CoA [endoplasmic reticulum] + PPi [endoplasmic reticulum]. (No6), no gene assigned.
- 0.000231481 prot_O60488 [extracellular] + pmet_HMR_2961 [endoplasmic reticulum] → ATP [endoplasmic reticulum] + CoA [endoplasmic reticulum] + elaidate [endoplasmic reticulum]. (No1), no gene assigned.
- 0.000231481 prot_O95573 [extracellular] + pmet_HMR_2961 [endoplasmic reticulum] → ATP [endoplasmic reticulum] + CoA [endoplasmic reticulum] + elaidate [endoplasmic reticulum]. (No2), no gene assigned.
- 0.000231481 prot_O14975 [extracellular] + pmet_HMR_2961 [endoplasmic reticulum] → ATP [endoplasmic reticulum] + CoA [endoplasmic reticulum] + elaidate [endoplasmic reticulum]. (No3), no gene assigned.
- 0.000231481 prot_P33121 [extracellular] + pmet_HMR_2961 [endoplasmic reticulum] → ATP [endoplasmic reticulum] + CoA [endoplasmic reticulum] + elaidate [endoplasmic reticulum]. (No4), no gene assigned.
- 0.000231481 prot_Q9UKU0 [extracellular] + pmet_HMR_2961 [endoplasmic reticulum] → ATP [endoplasmic reticulum] + CoA [endoplasmic reticulum] + elaidate [endoplasmic reticulum]. (No5), no gene assigned.
- 0.000231481 prot_Q9ULC5 [extracellular] + pmet_HMR_2961 [endoplasmic reticulum] → ATP [endoplasmic reticulum] + CoA [endoplasmic reticulum] + elaidate [endoplasmic reticulum]. (No6), no gene assigned.
- 0.00957854 prot_O60488 [extracellular] + pmet_HMR_2962 [endoplasmic reticulum] → (13Z)-octadecenoyl-CoA [endoplasmic reticulum] + AMP [endoplasmic reticulum] + PPi [endoplasmic reticulum]. (No1), no gene assigned.
- 0.00957854 prot_O95573 [extracellular] + pmet_HMR_2962 [endoplasmic reticulum] → (13Z)-octadecenoyl-CoA [endoplasmic reticulum] + AMP [endoplasmic reticulum] + PPi [endoplasmic reticulum]. (No2), no gene assigned.
- 0.00957854 prot_O14975 [extracellular] + pmet_HMR_2962 [endoplasmic reticulum] → (13Z)-octadecenoyl-CoA [endoplasmic reticulum] + AMP [endoplasmic reticulum] + PPi [endoplasmic reticulum]. (No3), no gene assigned.
- 0.00957854 prot_P33121 [extracellular] + pmet_HMR_2962 [endoplasmic reticulum] → (13Z)-octadecenoyl-CoA [endoplasmic reticulum] + AMP [endoplasmic reticulum] + PPi [endoplasmic reticulum]. (No4), no gene assigned.
- 0.00957854 prot_Q9UKU0 [extracellular] + pmet_HMR_2962 [endoplasmic reticulum] → (13Z)-octadecenoyl-CoA [endoplasmic reticulum] + AMP [endoplasmic reticulum] + PPi [endoplasmic reticulum]. (No5), no gene assigned.
- 0.00957854 prot_Q9ULC5 [extracellular] + pmet_HMR_2962 [endoplasmic reticulum] → (13Z)-octadecenoyl-CoA [endoplasmic reticulum] + AMP [endoplasmic reticulum] + PPi [endoplasmic reticulum]. (No6), no gene assigned.
- 0.000231481 prot_O60488 [extracellular] + pmet_HMR_2963 [endoplasmic reticulum] → ATP [endoplasmic reticulum] + cis-vaccenic acid [endoplasmic reticulum] + CoA [endoplasmic reticulum]. (No1), no gene assigned.
- 0.000231481 prot_O95573 [extracellular] + pmet_HMR_2963 [endoplasmic reticulum] → ATP [endoplasmic reticulum] + cis-vaccenic acid [endoplasmic reticulum] + CoA [endoplasmic reticulum]. (No2), no gene assigned.
- 0.000231481 prot_O14975 [extracellular] + pmet_HMR_2963 [endoplasmic reticulum] → ATP [endoplasmic reticulum] + cis-vaccenic acid [endoplasmic reticulum] + CoA [endoplasmic reticulum]. (No3), no gene assigned.
- 0.000231481 prot_P33121 [extracellular] + pmet_HMR_2963 [endoplasmic reticulum] → ATP [endoplasmic reticulum] + cis-vaccenic acid [endoplasmic reticulum] + CoA [endoplasmic reticulum]. (No4), no gene assigned.
- 0.000231481 prot_Q9UKU0 [extracellular] + pmet_HMR_2963 [endoplasmic reticulum] → ATP [endoplasmic reticulum] + cis-vaccenic acid [endoplasmic reticulum] + CoA [endoplasmic reticulum]. (No5), no gene assigned.
- 0.000231481 prot_Q9ULC5 [extracellular] + pmet_HMR_2963 [endoplasmic reticulum] → ATP [endoplasmic reticulum] + cis-vaccenic acid [endoplasmic reticulum] + CoA [endoplasmic reticulum]. (No6), no gene assigned.
- 0.00957854 prot_O60488 [extracellular] + pmet_HMR_2964 [endoplasmic reticulum] → (6Z,9Z)-octadecadienoyl-CoA [endoplasmic reticulum] + AMP [endoplasmic reticulum] + PPi [endoplasmic reticulum]. (No1), no gene assigned.
- 0.00957854 prot_O95573 [extracellular] + pmet_HMR_2964 [endoplasmic reticulum] → (6Z,9Z)-octadecadienoyl-CoA [endoplasmic reticulum] + AMP [endoplasmic reticulum] + PPi [endoplasmic reticulum]. (No2), no gene assigned.
- 0.00957854 prot_O14975 [extracellular] + pmet_HMR_2964 [endoplasmic reticulum] → (6Z,9Z)-octadecadienoyl-CoA [endoplasmic reticulum] + AMP [endoplasmic reticulum] + PPi [endoplasmic reticulum]. (No3), no gene assigned.
- 0.00957854 prot_P33121 [extracellular] + pmet_HMR_2964 [endoplasmic reticulum] → (6Z,9Z)-octadecadienoyl-CoA [endoplasmic reticulum] + AMP [endoplasmic reticulum] + PPi [endoplasmic reticulum]. (No4), no gene assigned.
- 0.00957854 prot_Q9UKU0 [extracellular] + pmet_HMR_2964 [endoplasmic reticulum] → (6Z,9Z)-octadecadienoyl-CoA [endoplasmic reticulum] + AMP [endoplasmic reticulum] + PPi [endoplasmic reticulum]. (No5), no gene assigned.
- 0.00957854 prot_Q9ULC5 [extracellular] + pmet_HMR_2964 [endoplasmic reticulum] → (6Z,9Z)-octadecadienoyl-CoA [endoplasmic reticulum] + AMP [endoplasmic reticulum] + PPi [endoplasmic reticulum]. (No6), no gene assigned.
- 0.000231481 prot_O60488 [extracellular] + pmet_HMR_2965 [endoplasmic reticulum] → ATP [endoplasmic reticulum] + CoA [endoplasmic reticulum] + nonadecylic acid [endoplasmic reticulum]. (No1), no gene assigned.
- 0.000231481 prot_O95573 [extracellular] + pmet_HMR_2965 [endoplasmic reticulum] → ATP [endoplasmic reticulum] + CoA [endoplasmic reticulum] + nonadecylic acid [endoplasmic reticulum]. (No2), no gene assigned.
- 0.000231481 prot_O14975 [extracellular] + pmet_HMR_2965 [endoplasmic reticulum] → ATP [endoplasmic reticulum] + CoA [endoplasmic reticulum] + nonadecylic acid [endoplasmic reticulum]. (No3), no gene assigned.
- 0.000231481 prot_P33121 [extracellular] + pmet_HMR_2965 [endoplasmic reticulum] → ATP [endoplasmic reticulum] + CoA [endoplasmic reticulum] + nonadecylic acid [endoplasmic reticulum]. (No4), no gene assigned.
- 0.000231481 prot_Q9UKU0 [extracellular] + pmet_HMR_2965 [endoplasmic reticulum] → ATP [endoplasmic reticulum] + CoA [endoplasmic reticulum] + nonadecylic acid [endoplasmic reticulum]. (No5), no gene assigned.
- 0.000231481 prot_Q9ULC5 [extracellular] + pmet_HMR_2965 [endoplasmic reticulum] → ATP [endoplasmic reticulum] + CoA [endoplasmic reticulum] + nonadecylic acid [endoplasmic reticulum]. (No6), no gene assigned.
- 0.000231481 prot_O60488 [extracellular] + pmet_HMR_2966 [endoplasmic reticulum] → ATP [endoplasmic reticulum] + CoA [endoplasmic reticulum] + eicosanoate [endoplasmic reticulum]. (No1), no gene assigned.
- 0.000231481 prot_O95573 [extracellular] + pmet_HMR_2966 [endoplasmic reticulum] → ATP [endoplasmic reticulum] + CoA [endoplasmic reticulum] + eicosanoate [endoplasmic reticulum]. (No2), no gene assigned.
- 0.000231481 prot_O14975 [extracellular] + pmet_HMR_2966 [endoplasmic reticulum] → ATP [endoplasmic reticulum] + CoA [endoplasmic reticulum] + eicosanoate [endoplasmic reticulum]. (No3), no gene assigned.
- 0.000231481 prot_P33121 [extracellular] + pmet_HMR_2966 [endoplasmic reticulum] → ATP [endoplasmic reticulum] + CoA [endoplasmic reticulum] + eicosanoate [endoplasmic reticulum]. (No4), no gene assigned.
- 0.000231481 prot_Q9UKU0 [extracellular] + pmet_HMR_2966 [endoplasmic reticulum] → ATP [endoplasmic reticulum] + CoA [endoplasmic reticulum] + eicosanoate [endoplasmic reticulum]. (No5), no gene assigned.
- 0.000231481 prot_Q9ULC5 [extracellular] + pmet_HMR_2966 [endoplasmic reticulum] → ATP [endoplasmic reticulum] + CoA [endoplasmic reticulum] + eicosanoate [endoplasmic reticulum]. (No6), no gene assigned.
- 0.000231481 prot_O60488 [extracellular] + pmet_HMR_2967 [endoplasmic reticulum] → ATP [endoplasmic reticulum] + cis-gondoic acid [endoplasmic reticulum] + CoA [endoplasmic reticulum]. (No1), no gene assigned.
- 0.000231481 prot_O95573 [extracellular] + pmet_HMR_2967 [endoplasmic reticulum] → ATP [endoplasmic reticulum] + cis-gondoic acid [endoplasmic reticulum] + CoA [endoplasmic reticulum]. (No2), no gene assigned.
- 0.000231481 prot_O14975 [extracellular] + pmet_HMR_2967 [endoplasmic reticulum] → ATP [endoplasmic reticulum] + cis-gondoic acid [endoplasmic reticulum] + CoA [endoplasmic reticulum]. (No3), no gene assigned.
- 0.000231481 prot_P33121 [extracellular] + pmet_HMR_2967 [endoplasmic reticulum] → ATP [endoplasmic reticulum] + cis-gondoic acid [endoplasmic reticulum] + CoA [endoplasmic reticulum]. (No4), no gene assigned.
- 0.000231481 prot_Q9UKU0 [extracellular] + pmet_HMR_2967 [endoplasmic reticulum] → ATP [endoplasmic reticulum] + cis-gondoic acid [endoplasmic reticulum] + CoA [endoplasmic reticulum]. (No5), no gene assigned.
- 0.000231481 prot_Q9ULC5 [extracellular] + pmet_HMR_2967 [endoplasmic reticulum] → ATP [endoplasmic reticulum] + cis-gondoic acid [endoplasmic reticulum] + CoA [endoplasmic reticulum]. (No6), no gene assigned.
- 0.00957854 prot_O60488 [extracellular] + pmet_HMR_2968 [endoplasmic reticulum] → (13Z)-eicosenoyl-CoA [endoplasmic reticulum] + AMP [endoplasmic reticulum] + PPi [endoplasmic reticulum]. (No1), no gene assigned.
- 0.00957854 prot_O95573 [extracellular] + pmet_HMR_2968 [endoplasmic reticulum] → (13Z)-eicosenoyl-CoA [endoplasmic reticulum] + AMP [endoplasmic reticulum] + PPi [endoplasmic reticulum]. (No2), no gene assigned.
- 0.00957854 prot_O14975 [extracellular] + pmet_HMR_2968 [endoplasmic reticulum] → (13Z)-eicosenoyl-CoA [endoplasmic reticulum] + AMP [endoplasmic reticulum] + PPi [endoplasmic reticulum]. (No3), no gene assigned.
- 0.00957854 prot_P33121 [extracellular] + pmet_HMR_2968 [endoplasmic reticulum] → (13Z)-eicosenoyl-CoA [endoplasmic reticulum] + AMP [endoplasmic reticulum] + PPi [endoplasmic reticulum]. (No4), no gene assigned.
- 0.00957854 prot_Q9UKU0 [extracellular] + pmet_HMR_2968 [endoplasmic reticulum] → (13Z)-eicosenoyl-CoA [endoplasmic reticulum] + AMP [endoplasmic reticulum] + PPi [endoplasmic reticulum]. (No5), no gene assigned.
- 0.00957854 prot_Q9ULC5 [extracellular] + pmet_HMR_2968 [endoplasmic reticulum] → (13Z)-eicosenoyl-CoA [endoplasmic reticulum] + AMP [endoplasmic reticulum] + PPi [endoplasmic reticulum]. (No6), no gene assigned.
- 0.00957854 prot_O60488 [extracellular] + pmet_HMR_2969 [endoplasmic reticulum] → 9-eicosenoyl-CoA [endoplasmic reticulum] + AMP [endoplasmic reticulum] + PPi [endoplasmic reticulum]. (No1), no gene assigned.
- 0.00957854 prot_O95573 [extracellular] + pmet_HMR_2969 [endoplasmic reticulum] → 9-eicosenoyl-CoA [endoplasmic reticulum] + AMP [endoplasmic reticulum] + PPi [endoplasmic reticulum]. (No2), no gene assigned.
- 0.00957854 prot_O14975 [extracellular] + pmet_HMR_2969 [endoplasmic reticulum] → 9-eicosenoyl-CoA [endoplasmic reticulum] + AMP [endoplasmic reticulum] + PPi [endoplasmic reticulum]. (No3), no gene assigned.
- 0.00957854 prot_P33121 [extracellular] + pmet_HMR_2969 [endoplasmic reticulum] → 9-eicosenoyl-CoA [endoplasmic reticulum] + AMP [endoplasmic reticulum] + PPi [endoplasmic reticulum]. (No4), no gene assigned.
- 0.00957854 prot_Q9UKU0 [extracellular] + pmet_HMR_2969 [endoplasmic reticulum] → 9-eicosenoyl-CoA [endoplasmic reticulum] + AMP [endoplasmic reticulum] + PPi [endoplasmic reticulum]. (No5), no gene assigned.
- 0.00957854 prot_Q9ULC5 [extracellular] + pmet_HMR_2969 [endoplasmic reticulum] → 9-eicosenoyl-CoA [endoplasmic reticulum] + AMP [endoplasmic reticulum] + PPi [endoplasmic reticulum]. (No6), no gene assigned.
- 0.000231481 prot_O60488 [extracellular] + pmet_HMR_2970 [endoplasmic reticulum] → 8,11-eicosadienoic acid [endoplasmic reticulum] + ATP [endoplasmic reticulum] + CoA [endoplasmic reticulum]. (No1), no gene assigned.
- 0.000231481 prot_O95573 [extracellular] + pmet_HMR_2970 [endoplasmic reticulum] → 8,11-eicosadienoic acid [endoplasmic reticulum] + ATP [endoplasmic reticulum] + CoA [endoplasmic reticulum]. (No2), no gene assigned.
- 0.000231481 prot_O14975 [extracellular] + pmet_HMR_2970 [endoplasmic reticulum] → 8,11-eicosadienoic acid [endoplasmic reticulum] + ATP [endoplasmic reticulum] + CoA [endoplasmic reticulum]. (No3), no gene assigned.
- 0.000231481 prot_P33121 [extracellular] + pmet_HMR_2970 [endoplasmic reticulum] → 8,11-eicosadienoic acid [endoplasmic reticulum] + ATP [endoplasmic reticulum] + CoA [endoplasmic reticulum]. (No4), no gene assigned.
- 0.000231481 prot_Q9UKU0 [extracellular] + pmet_HMR_2970 [endoplasmic reticulum] → 8,11-eicosadienoic acid [endoplasmic reticulum] + ATP [endoplasmic reticulum] + CoA [endoplasmic reticulum]. (No5), no gene assigned.
- 0.000231481 prot_Q9ULC5 [extracellular] + pmet_HMR_2970 [endoplasmic reticulum] → 8,11-eicosadienoic acid [endoplasmic reticulum] + ATP [endoplasmic reticulum] + CoA [endoplasmic reticulum]. (No6), no gene assigned.
- 0.000231481 prot_O60488 [extracellular] + pmet_HMR_2971 [endoplasmic reticulum] → ATP [endoplasmic reticulum] + CoA [endoplasmic reticulum] + mead acid [endoplasmic reticulum]. (No1), no gene assigned.
- 0.000231481 prot_O95573 [extracellular] + pmet_HMR_2971 [endoplasmic reticulum] → ATP [endoplasmic reticulum] + CoA [endoplasmic reticulum] + mead acid [endoplasmic reticulum]. (No2), no gene assigned.
- 0.000231481 prot_O14975 [extracellular] + pmet_HMR_2971 [endoplasmic reticulum] → ATP [endoplasmic reticulum] + CoA [endoplasmic reticulum] + mead acid [endoplasmic reticulum]. (No3), no gene assigned.
- 0.000231481 prot_P33121 [extracellular] + pmet_HMR_2971 [endoplasmic reticulum] → ATP [endoplasmic reticulum] + CoA [endoplasmic reticulum] + mead acid [endoplasmic reticulum]. (No4), no gene assigned.
- 0.000231481 prot_Q9UKU0 [extracellular] + pmet_HMR_2971 [endoplasmic reticulum] → ATP [endoplasmic reticulum] + CoA [endoplasmic reticulum] + mead acid [endoplasmic reticulum]. (No5), no gene assigned.
- 0.000231481 prot_Q9ULC5 [extracellular] + pmet_HMR_2971 [endoplasmic reticulum] → ATP [endoplasmic reticulum] + CoA [endoplasmic reticulum] + mead acid [endoplasmic reticulum]. (No6), no gene assigned.
- 0.000231481 prot_O60488 [extracellular] + pmet_HMR_2972 [endoplasmic reticulum] → ATP [endoplasmic reticulum] + CoA [endoplasmic reticulum] + henicosanoic acid [endoplasmic reticulum]. (No1), no gene assigned.
- 0.000231481 prot_O95573 [extracellular] + pmet_HMR_2972 [endoplasmic reticulum] → ATP [endoplasmic reticulum] + CoA [endoplasmic reticulum] + henicosanoic acid [endoplasmic reticulum]. (No2), no gene assigned.
- 0.000231481 prot_O14975 [extracellular] + pmet_HMR_2972 [endoplasmic reticulum] → ATP [endoplasmic reticulum] + CoA [endoplasmic reticulum] + henicosanoic acid [endoplasmic reticulum]. (No3), no gene assigned.
- 0.000231481 prot_P33121 [extracellular] + pmet_HMR_2972 [endoplasmic reticulum] → ATP [endoplasmic reticulum] + CoA [endoplasmic reticulum] + henicosanoic acid [endoplasmic reticulum]. (No4), no gene assigned.
- 0.000231481 prot_Q9UKU0 [extracellular] + pmet_HMR_2972 [endoplasmic reticulum] → ATP [endoplasmic reticulum] + CoA [endoplasmic reticulum] + henicosanoic acid [endoplasmic reticulum]. (No5), no gene assigned.
- 0.000231481 prot_Q9ULC5 [extracellular] + pmet_HMR_2972 [endoplasmic reticulum] → ATP [endoplasmic reticulum] + CoA [endoplasmic reticulum] + henicosanoic acid [endoplasmic reticulum]. (No6), no gene assigned.
- 0.000231481 prot_O60488 [extracellular] + pmet_HMR_2973 [endoplasmic reticulum] → ATP [endoplasmic reticulum] + behenic acid [endoplasmic reticulum] + CoA [endoplasmic reticulum]. (No1), no gene assigned.
- 0.000231481 prot_O95573 [extracellular] + pmet_HMR_2973 [endoplasmic reticulum] → ATP [endoplasmic reticulum] + behenic acid [endoplasmic reticulum] + CoA [endoplasmic reticulum]. (No2), no gene assigned.
- 0.000231481 prot_O14975 [extracellular] + pmet_HMR_2973 [endoplasmic reticulum] → ATP [endoplasmic reticulum] + behenic acid [endoplasmic reticulum] + CoA [endoplasmic reticulum]. (No3), no gene assigned.
- 0.000231481 prot_P33121 [extracellular] + pmet_HMR_2973 [endoplasmic reticulum] → ATP [endoplasmic reticulum] + behenic acid [endoplasmic reticulum] + CoA [endoplasmic reticulum]. (No4), no gene assigned.
- 0.000231481 prot_Q9UKU0 [extracellular] + pmet_HMR_2973 [endoplasmic reticulum] → ATP [endoplasmic reticulum] + behenic acid [endoplasmic reticulum] + CoA [endoplasmic reticulum]. (No5), no gene assigned.
- 0.000231481 prot_Q9ULC5 [extracellular] + pmet_HMR_2973 [endoplasmic reticulum] → ATP [endoplasmic reticulum] + behenic acid [endoplasmic reticulum] + CoA [endoplasmic reticulum]. (No6), no gene assigned.
- 0.000231481 prot_O60488 [extracellular] + pmet_HMR_2974 [endoplasmic reticulum] → ATP [endoplasmic reticulum] + cis-erucic acid [endoplasmic reticulum] + CoA [endoplasmic reticulum]. (No1), no gene assigned.
- 0.000231481 prot_O95573 [extracellular] + pmet_HMR_2974 [endoplasmic reticulum] → ATP [endoplasmic reticulum] + cis-erucic acid [endoplasmic reticulum] + CoA [endoplasmic reticulum]. (No2), no gene assigned.
- 0.000231481 prot_O14975 [extracellular] + pmet_HMR_2974 [endoplasmic reticulum] → ATP [endoplasmic reticulum] + cis-erucic acid [endoplasmic reticulum] + CoA [endoplasmic reticulum]. (No3), no gene assigned.
- 0.000231481 prot_P33121 [extracellular] + pmet_HMR_2974 [endoplasmic reticulum] → ATP [endoplasmic reticulum] + cis-erucic acid [endoplasmic reticulum] + CoA [endoplasmic reticulum]. (No4), no gene assigned.
- 0.000231481 prot_Q9UKU0 [extracellular] + pmet_HMR_2974 [endoplasmic reticulum] → ATP [endoplasmic reticulum] + cis-erucic acid [endoplasmic reticulum] + CoA [endoplasmic reticulum]. (No5), no gene assigned.
- 0.000231481 prot_Q9ULC5 [extracellular] + pmet_HMR_2974 [endoplasmic reticulum] → ATP [endoplasmic reticulum] + cis-erucic acid [endoplasmic reticulum] + CoA [endoplasmic reticulum]. (No6), no gene assigned.
- 0.000231481 prot_O60488 [extracellular] + pmet_HMR_2975 [endoplasmic reticulum] → ATP [endoplasmic reticulum] + cis-cetoleic acid [endoplasmic reticulum] + CoA [endoplasmic reticulum]. (No1), no gene assigned.
- 0.000231481 prot_O95573 [extracellular] + pmet_HMR_2975 [endoplasmic reticulum] → ATP [endoplasmic reticulum] + cis-cetoleic acid [endoplasmic reticulum] + CoA [endoplasmic reticulum]. (No2), no gene assigned.
- 0.000231481 prot_O14975 [extracellular] + pmet_HMR_2975 [endoplasmic reticulum] → ATP [endoplasmic reticulum] + cis-cetoleic acid [endoplasmic reticulum] + CoA [endoplasmic reticulum]. (No3), no gene assigned.
- 0.000231481 prot_P33121 [extracellular] + pmet_HMR_2975 [endoplasmic reticulum] → ATP [endoplasmic reticulum] + cis-cetoleic acid [endoplasmic reticulum] + CoA [endoplasmic reticulum]. (No4), no gene assigned.
- 0.000231481 prot_Q9UKU0 [extracellular] + pmet_HMR_2975 [endoplasmic reticulum] → ATP [endoplasmic reticulum] + cis-cetoleic acid [endoplasmic reticulum] + CoA [endoplasmic reticulum]. (No5), no gene assigned.
- 0.000231481 prot_Q9ULC5 [extracellular] + pmet_HMR_2975 [endoplasmic reticulum] → ATP [endoplasmic reticulum] + cis-cetoleic acid [endoplasmic reticulum] + CoA [endoplasmic reticulum]. (No6), no gene assigned.
- 0.000231481 prot_O60488 [extracellular] + pmet_HMR_2976 [endoplasmic reticulum] → ATP [endoplasmic reticulum] + CoA [endoplasmic reticulum] + tricosanoic acid [endoplasmic reticulum]. (No1), no gene assigned.
- 0.000231481 prot_O95573 [extracellular] + pmet_HMR_2976 [endoplasmic reticulum] → ATP [endoplasmic reticulum] + CoA [endoplasmic reticulum] + tricosanoic acid [endoplasmic reticulum]. (No2), no gene assigned.
- 0.000231481 prot_O14975 [extracellular] + pmet_HMR_2976 [endoplasmic reticulum] → ATP [endoplasmic reticulum] + CoA [endoplasmic reticulum] + tricosanoic acid [endoplasmic reticulum]. (No3), no gene assigned.
- 0.000231481 prot_P33121 [extracellular] + pmet_HMR_2976 [endoplasmic reticulum] → ATP [endoplasmic reticulum] + CoA [endoplasmic reticulum] + tricosanoic acid [endoplasmic reticulum]. (No4), no gene assigned.
- 0.000231481 prot_Q9UKU0 [extracellular] + pmet_HMR_2976 [endoplasmic reticulum] → ATP [endoplasmic reticulum] + CoA [endoplasmic reticulum] + tricosanoic acid [endoplasmic reticulum]. (No5), no gene assigned.
- 0.000231481 prot_Q9ULC5 [extracellular] + pmet_HMR_2976 [endoplasmic reticulum] → ATP [endoplasmic reticulum] + CoA [endoplasmic reticulum] + tricosanoic acid [endoplasmic reticulum]. (No6), no gene assigned.
- 0.000231481 prot_O60488 [extracellular] + pmet_HMR_2977 [endoplasmic reticulum] → ATP [endoplasmic reticulum] + CoA [endoplasmic reticulum] + lignocerate [endoplasmic reticulum]. (No1), no gene assigned.
- 0.000231481 prot_O95573 [extracellular] + pmet_HMR_2977 [endoplasmic reticulum] → ATP [endoplasmic reticulum] + CoA [endoplasmic reticulum] + lignocerate [endoplasmic reticulum]. (No2), no gene assigned.
- 0.000231481 prot_O14975 [extracellular] + pmet_HMR_2977 [endoplasmic reticulum] → ATP [endoplasmic reticulum] + CoA [endoplasmic reticulum] + lignocerate [endoplasmic reticulum]. (No3), no gene assigned.
- 0.000231481 prot_P33121 [extracellular] + pmet_HMR_2977 [endoplasmic reticulum] → ATP [endoplasmic reticulum] + CoA [endoplasmic reticulum] + lignocerate [endoplasmic reticulum]. (No4), no gene assigned.
- 0.000231481 prot_Q9UKU0 [extracellular] + pmet_HMR_2977 [endoplasmic reticulum] → ATP [endoplasmic reticulum] + CoA [endoplasmic reticulum] + lignocerate [endoplasmic reticulum]. (No5), no gene assigned.
- 0.000231481 prot_Q9ULC5 [extracellular] + pmet_HMR_2977 [endoplasmic reticulum] → ATP [endoplasmic reticulum] + CoA [endoplasmic reticulum] + lignocerate [endoplasmic reticulum]. (No6), no gene assigned.
- 0.000231481 prot_O60488 [extracellular] + pmet_HMR_2978 [endoplasmic reticulum] → ATP [endoplasmic reticulum] + CoA [endoplasmic reticulum] + nervonic acid [endoplasmic reticulum]. (No1), no gene assigned.
- 0.000231481 prot_O95573 [extracellular] + pmet_HMR_2978 [endoplasmic reticulum] → ATP [endoplasmic reticulum] + CoA [endoplasmic reticulum] + nervonic acid [endoplasmic reticulum]. (No2), no gene assigned.
- 0.000231481 prot_O14975 [extracellular] + pmet_HMR_2978 [endoplasmic reticulum] → ATP [endoplasmic reticulum] + CoA [endoplasmic reticulum] + nervonic acid [endoplasmic reticulum]. (No3), no gene assigned.
- 0.000231481 prot_P33121 [extracellular] + pmet_HMR_2978 [endoplasmic reticulum] → ATP [endoplasmic reticulum] + CoA [endoplasmic reticulum] + nervonic acid [endoplasmic reticulum]. (No4), no gene assigned.
- 0.000231481 prot_Q9UKU0 [extracellular] + pmet_HMR_2978 [endoplasmic reticulum] → ATP [endoplasmic reticulum] + CoA [endoplasmic reticulum] + nervonic acid [endoplasmic reticulum]. (No5), no gene assigned.
- 0.000231481 prot_Q9ULC5 [extracellular] + pmet_HMR_2978 [endoplasmic reticulum] → ATP [endoplasmic reticulum] + CoA [endoplasmic reticulum] + nervonic acid [endoplasmic reticulum]. (No6), no gene assigned.
- 0.000231481 prot_O60488 [extracellular] + pmet_HMR_2979 [endoplasmic reticulum] → ATP [endoplasmic reticulum] + cerotic acid [endoplasmic reticulum] + CoA [endoplasmic reticulum]. (No1), no gene assigned.
- 0.000231481 prot_O95573 [extracellular] + pmet_HMR_2979 [endoplasmic reticulum] → ATP [endoplasmic reticulum] + cerotic acid [endoplasmic reticulum] + CoA [endoplasmic reticulum]. (No2), no gene assigned.
- 0.000231481 prot_O14975 [extracellular] + pmet_HMR_2979 [endoplasmic reticulum] → ATP [endoplasmic reticulum] + cerotic acid [endoplasmic reticulum] + CoA [endoplasmic reticulum]. (No3), no gene assigned.
- 0.000231481 prot_P33121 [extracellular] + pmet_HMR_2979 [endoplasmic reticulum] → ATP [endoplasmic reticulum] + cerotic acid [endoplasmic reticulum] + CoA [endoplasmic reticulum]. (No4), no gene assigned.
- 0.000231481 prot_Q9UKU0 [extracellular] + pmet_HMR_2979 [endoplasmic reticulum] → ATP [endoplasmic reticulum] + cerotic acid [endoplasmic reticulum] + CoA [endoplasmic reticulum]. (No5), no gene assigned.
- 0.000231481 prot_Q9ULC5 [extracellular] + pmet_HMR_2979 [endoplasmic reticulum] → ATP [endoplasmic reticulum] + cerotic acid [endoplasmic reticulum] + CoA [endoplasmic reticulum]. (No6), no gene assigned.
- 0.000231481 prot_O60488 [extracellular] + pmet_HMR_2980 [endoplasmic reticulum] → ATP [endoplasmic reticulum] + CoA [endoplasmic reticulum] + ximenic acid [endoplasmic reticulum]. (No1), no gene assigned.
- 0.000231481 prot_O95573 [extracellular] + pmet_HMR_2980 [endoplasmic reticulum] → ATP [endoplasmic reticulum] + CoA [endoplasmic reticulum] + ximenic acid [endoplasmic reticulum]. (No2), no gene assigned.
- 0.000231481 prot_O14975 [extracellular] + pmet_HMR_2980 [endoplasmic reticulum] → ATP [endoplasmic reticulum] + CoA [endoplasmic reticulum] + ximenic acid [endoplasmic reticulum]. (No3), no gene assigned.
- 0.000231481 prot_P33121 [extracellular] + pmet_HMR_2980 [endoplasmic reticulum] → ATP [endoplasmic reticulum] + CoA [endoplasmic reticulum] + ximenic acid [endoplasmic reticulum]. (No4), no gene assigned.
- 0.000231481 prot_Q9UKU0 [extracellular] + pmet_HMR_2980 [endoplasmic reticulum] → ATP [endoplasmic reticulum] + CoA [endoplasmic reticulum] + ximenic acid [endoplasmic reticulum]. (No5), no gene assigned.
- 0.000231481 prot_Q9ULC5 [extracellular] + pmet_HMR_2980 [endoplasmic reticulum] → ATP [endoplasmic reticulum] + CoA [endoplasmic reticulum] + ximenic acid [endoplasmic reticulum]. (No6), no gene assigned.
- 0.000231481 prot_O60488 [extracellular] + pmet_HMR_2981 [endoplasmic reticulum] → ATP [endoplasmic reticulum] + CoA [endoplasmic reticulum] + linolenate [endoplasmic reticulum]. (No1), no gene assigned.
- 0.000231481 prot_O95573 [extracellular] + pmet_HMR_2981 [endoplasmic reticulum] → ATP [endoplasmic reticulum] + CoA [endoplasmic reticulum] + linolenate [endoplasmic reticulum]. (No2), no gene assigned.
- 0.000231481 prot_O14975 [extracellular] + pmet_HMR_2981 [endoplasmic reticulum] → ATP [endoplasmic reticulum] + CoA [endoplasmic reticulum] + linolenate [endoplasmic reticulum]. (No3), no gene assigned.
- 0.000231481 prot_P33121 [extracellular] + pmet_HMR_2981 [endoplasmic reticulum] → ATP [endoplasmic reticulum] + CoA [endoplasmic reticulum] + linolenate [endoplasmic reticulum]. (No4), no gene assigned.
- 0.000231481 prot_Q9UKU0 [extracellular] + pmet_HMR_2981 [endoplasmic reticulum] → ATP [endoplasmic reticulum] + CoA [endoplasmic reticulum] + linolenate [endoplasmic reticulum]. (No5), no gene assigned.
- 0.000231481 prot_Q9ULC5 [extracellular] + pmet_HMR_2981 [endoplasmic reticulum] → ATP [endoplasmic reticulum] + CoA [endoplasmic reticulum] + linolenate [endoplasmic reticulum]. (No6), no gene assigned.
- 0.000231481 prot_O60488 [extracellular] + pmet_HMR_2982 [endoplasmic reticulum] → ATP [endoplasmic reticulum] + CoA [endoplasmic reticulum] + stearidonic acid [endoplasmic reticulum]. (No1), no gene assigned.
- 0.000231481 prot_O95573 [extracellular] + pmet_HMR_2982 [endoplasmic reticulum] → ATP [endoplasmic reticulum] + CoA [endoplasmic reticulum] + stearidonic acid [endoplasmic reticulum]. (No2), no gene assigned.
- 0.000231481 prot_O14975 [extracellular] + pmet_HMR_2982 [endoplasmic reticulum] → ATP [endoplasmic reticulum] + CoA [endoplasmic reticulum] + stearidonic acid [endoplasmic reticulum]. (No3), no gene assigned.
- 0.000231481 prot_P33121 [extracellular] + pmet_HMR_2982 [endoplasmic reticulum] → ATP [endoplasmic reticulum] + CoA [endoplasmic reticulum] + stearidonic acid [endoplasmic reticulum]. (No4), no gene assigned.
- 0.000231481 prot_Q9UKU0 [extracellular] + pmet_HMR_2982 [endoplasmic reticulum] → ATP [endoplasmic reticulum] + CoA [endoplasmic reticulum] + stearidonic acid [endoplasmic reticulum]. (No5), no gene assigned.
- 0.000231481 prot_Q9ULC5 [extracellular] + pmet_HMR_2982 [endoplasmic reticulum] → ATP [endoplasmic reticulum] + CoA [endoplasmic reticulum] + stearidonic acid [endoplasmic reticulum]. (No6), no gene assigned.
- 0.000231481 prot_O60488 [extracellular] + pmet_HMR_2983 [endoplasmic reticulum] → ATP [endoplasmic reticulum] + CoA [endoplasmic reticulum] + omega-3-arachidonic acid [endoplasmic reticulum]. (No1), no gene assigned.
- 0.000231481 prot_O95573 [extracellular] + pmet_HMR_2983 [endoplasmic reticulum] → ATP [endoplasmic reticulum] + CoA [endoplasmic reticulum] + omega-3-arachidonic acid [endoplasmic reticulum]. (No2), no gene assigned.
- 0.000231481 prot_O14975 [extracellular] + pmet_HMR_2983 [endoplasmic reticulum] → ATP [endoplasmic reticulum] + CoA [endoplasmic reticulum] + omega-3-arachidonic acid [endoplasmic reticulum]. (No3), no gene assigned.
- 0.000231481 prot_P33121 [extracellular] + pmet_HMR_2983 [endoplasmic reticulum] → ATP [endoplasmic reticulum] + CoA [endoplasmic reticulum] + omega-3-arachidonic acid [endoplasmic reticulum]. (No4), no gene assigned.
- 0.000231481 prot_Q9UKU0 [extracellular] + pmet_HMR_2983 [endoplasmic reticulum] → ATP [endoplasmic reticulum] + CoA [endoplasmic reticulum] + omega-3-arachidonic acid [endoplasmic reticulum]. (No5), no gene assigned.
- 0.000231481 prot_Q9ULC5 [extracellular] + pmet_HMR_2983 [endoplasmic reticulum] → ATP [endoplasmic reticulum] + CoA [endoplasmic reticulum] + omega-3-arachidonic acid [endoplasmic reticulum]. (No6), no gene assigned.
- 0.000231481 prot_O60488 [extracellular] + pmet_HMR_2984 [endoplasmic reticulum] → ATP [endoplasmic reticulum] + CoA [endoplasmic reticulum] + EPA [endoplasmic reticulum]. (No1), no gene assigned.
- 0.000231481 prot_O95573 [extracellular] + pmet_HMR_2984 [endoplasmic reticulum] → ATP [endoplasmic reticulum] + CoA [endoplasmic reticulum] + EPA [endoplasmic reticulum]. (No2), no gene assigned.
- 0.000231481 prot_O14975 [extracellular] + pmet_HMR_2984 [endoplasmic reticulum] → ATP [endoplasmic reticulum] + CoA [endoplasmic reticulum] + EPA [endoplasmic reticulum]. (No3), no gene assigned.
- 0.000231481 prot_P33121 [extracellular] + pmet_HMR_2984 [endoplasmic reticulum] → ATP [endoplasmic reticulum] + CoA [endoplasmic reticulum] + EPA [endoplasmic reticulum]. (No4), no gene assigned.
- 0.000231481 prot_Q9UKU0 [extracellular] + pmet_HMR_2984 [endoplasmic reticulum] → ATP [endoplasmic reticulum] + CoA [endoplasmic reticulum] + EPA [endoplasmic reticulum]. (No5), no gene assigned.
- 0.000231481 prot_Q9ULC5 [extracellular] + pmet_HMR_2984 [endoplasmic reticulum] → ATP [endoplasmic reticulum] + CoA [endoplasmic reticulum] + EPA [endoplasmic reticulum]. (No6), no gene assigned.
- 0.000231481 prot_O60488 [extracellular] + pmet_HMR_2985 [endoplasmic reticulum] → ATP [endoplasmic reticulum] + CoA [endoplasmic reticulum] + DPA [endoplasmic reticulum]. (No1), no gene assigned.
- 0.000231481 prot_O95573 [extracellular] + pmet_HMR_2985 [endoplasmic reticulum] → ATP [endoplasmic reticulum] + CoA [endoplasmic reticulum] + DPA [endoplasmic reticulum]. (No2), no gene assigned.
- 0.000231481 prot_O14975 [extracellular] + pmet_HMR_2985 [endoplasmic reticulum] → ATP [endoplasmic reticulum] + CoA [endoplasmic reticulum] + DPA [endoplasmic reticulum]. (No3), no gene assigned.
- 0.000231481 prot_P33121 [extracellular] + pmet_HMR_2985 [endoplasmic reticulum] → ATP [endoplasmic reticulum] + CoA [endoplasmic reticulum] + DPA [endoplasmic reticulum]. (No4), no gene assigned.
- 0.000231481 prot_Q9UKU0 [extracellular] + pmet_HMR_2985 [endoplasmic reticulum] → ATP [endoplasmic reticulum] + CoA [endoplasmic reticulum] + DPA [endoplasmic reticulum]. (No5), no gene assigned.
- 0.000231481 prot_Q9ULC5 [extracellular] + pmet_HMR_2985 [endoplasmic reticulum] → ATP [endoplasmic reticulum] + CoA [endoplasmic reticulum] + DPA [endoplasmic reticulum]. (No6), no gene assigned.
- 0.00957854 prot_O60488 [extracellular] + pmet_HMR_2986 [endoplasmic reticulum] → (9Z,12Z,15Z,18Z,21Z)-tetracosapentaenoyl-CoA [endoplasmic reticulum] + AMP [endoplasmic reticulum] + PPi [endoplasmic reticulum]. (No1), no gene assigned.
- 0.00957854 prot_O95573 [extracellular] + pmet_HMR_2986 [endoplasmic reticulum] → (9Z,12Z,15Z,18Z,21Z)-tetracosapentaenoyl-CoA [endoplasmic reticulum] + AMP [endoplasmic reticulum] + PPi [endoplasmic reticulum]. (No2), no gene assigned.
- 0.00957854 prot_O14975 [extracellular] + pmet_HMR_2986 [endoplasmic reticulum] → (9Z,12Z,15Z,18Z,21Z)-tetracosapentaenoyl-CoA [endoplasmic reticulum] + AMP [endoplasmic reticulum] + PPi [endoplasmic reticulum]. (No3), no gene assigned.
- 0.00957854 prot_P33121 [extracellular] + pmet_HMR_2986 [endoplasmic reticulum] → (9Z,12Z,15Z,18Z,21Z)-tetracosapentaenoyl-CoA [endoplasmic reticulum] + AMP [endoplasmic reticulum] + PPi [endoplasmic reticulum]. (No4), no gene assigned.
- 0.00957854 prot_Q9UKU0 [extracellular] + pmet_HMR_2986 [endoplasmic reticulum] → (9Z,12Z,15Z,18Z,21Z)-tetracosapentaenoyl-CoA [endoplasmic reticulum] + AMP [endoplasmic reticulum] + PPi [endoplasmic reticulum]. (No5), no gene assigned.
- 0.00957854 prot_Q9ULC5 [extracellular] + pmet_HMR_2986 [endoplasmic reticulum] → (9Z,12Z,15Z,18Z,21Z)-tetracosapentaenoyl-CoA [endoplasmic reticulum] + AMP [endoplasmic reticulum] + PPi [endoplasmic reticulum]. (No6), no gene assigned.
- 0.00957854 prot_O60488 [extracellular] + pmet_HMR_2987 [endoplasmic reticulum] → (6Z,9Z,12Z,15Z,18Z,21Z)-tetracosahexaenoyl-CoA [endoplasmic reticulum] + AMP [endoplasmic reticulum] + PPi [endoplasmic reticulum]. (No1), no gene assigned.
- 0.00957854 prot_O95573 [extracellular] + pmet_HMR_2987 [endoplasmic reticulum] → (6Z,9Z,12Z,15Z,18Z,21Z)-tetracosahexaenoyl-CoA [endoplasmic reticulum] + AMP [endoplasmic reticulum] + PPi [endoplasmic reticulum]. (No2), no gene assigned.
- 0.00957854 prot_O14975 [extracellular] + pmet_HMR_2987 [endoplasmic reticulum] → (6Z,9Z,12Z,15Z,18Z,21Z)-tetracosahexaenoyl-CoA [endoplasmic reticulum] + AMP [endoplasmic reticulum] + PPi [endoplasmic reticulum]. (No3), no gene assigned.
- 0.00957854 prot_P33121 [extracellular] + pmet_HMR_2987 [endoplasmic reticulum] → (6Z,9Z,12Z,15Z,18Z,21Z)-tetracosahexaenoyl-CoA [endoplasmic reticulum] + AMP [endoplasmic reticulum] + PPi [endoplasmic reticulum]. (No4), no gene assigned.
- 0.00957854 prot_Q9UKU0 [extracellular] + pmet_HMR_2987 [endoplasmic reticulum] → (6Z,9Z,12Z,15Z,18Z,21Z)-tetracosahexaenoyl-CoA [endoplasmic reticulum] + AMP [endoplasmic reticulum] + PPi [endoplasmic reticulum]. (No5), no gene assigned.
- 0.00957854 prot_Q9ULC5 [extracellular] + pmet_HMR_2987 [endoplasmic reticulum] → (6Z,9Z,12Z,15Z,18Z,21Z)-tetracosahexaenoyl-CoA [endoplasmic reticulum] + AMP [endoplasmic reticulum] + PPi [endoplasmic reticulum]. (No6), no gene assigned.
- 0.000231481 prot_O60488 [extracellular] + pmet_HMR_2988 [endoplasmic reticulum] → ATP [endoplasmic reticulum] + CoA [endoplasmic reticulum] + DHA [endoplasmic reticulum]. (No1), no gene assigned.
- 0.000231481 prot_O95573 [extracellular] + pmet_HMR_2988 [endoplasmic reticulum] → ATP [endoplasmic reticulum] + CoA [endoplasmic reticulum] + DHA [endoplasmic reticulum]. (No2), no gene assigned.
- 0.000231481 prot_O14975 [extracellular] + pmet_HMR_2988 [endoplasmic reticulum] → ATP [endoplasmic reticulum] + CoA [endoplasmic reticulum] + DHA [endoplasmic reticulum]. (No3), no gene assigned.
- 0.000231481 prot_P33121 [extracellular] + pmet_HMR_2988 [endoplasmic reticulum] → ATP [endoplasmic reticulum] + CoA [endoplasmic reticulum] + DHA [endoplasmic reticulum]. (No4), no gene assigned.
- 0.000231481 prot_Q9UKU0 [extracellular] + pmet_HMR_2988 [endoplasmic reticulum] → ATP [endoplasmic reticulum] + CoA [endoplasmic reticulum] + DHA [endoplasmic reticulum]. (No5), no gene assigned.
- 0.000231481 prot_Q9ULC5 [extracellular] + pmet_HMR_2988 [endoplasmic reticulum] → ATP [endoplasmic reticulum] + CoA [endoplasmic reticulum] + DHA [endoplasmic reticulum]. (No6), no gene assigned.
- 0.00957854 prot_O60488 [extracellular] + pmet_HMR_2989 [endoplasmic reticulum] → (11Z,14Z,17Z)-eicosatrienoyl-CoA [endoplasmic reticulum] + AMP [endoplasmic reticulum] + PPi [endoplasmic reticulum]. (No1), no gene assigned.
- 0.00957854 prot_O95573 [extracellular] + pmet_HMR_2989 [endoplasmic reticulum] → (11Z,14Z,17Z)-eicosatrienoyl-CoA [endoplasmic reticulum] + AMP [endoplasmic reticulum] + PPi [endoplasmic reticulum]. (No2), no gene assigned.
- 0.00957854 prot_O14975 [extracellular] + pmet_HMR_2989 [endoplasmic reticulum] → (11Z,14Z,17Z)-eicosatrienoyl-CoA [endoplasmic reticulum] + AMP [endoplasmic reticulum] + PPi [endoplasmic reticulum]. (No3), no gene assigned.